Fischerella-sp-NIES-3754 (paromita98/RECONSTRUCTION-OF-GENOME-SCALE-METABOLIC-MODEL): palmitoleate biosynthesis I (from (5Z)-dodec-5-enoate)
Organism: an organism or community that the file does not name
63 reactions and 9 genes.

reaction | equation | compartment | EC | gene rule | PMID
rxn05324_c0: Dodecanoyl-[acyl-carrier protein]:malonyl-CoA C-acyltransferase(decarboxylating, oxoacyl- and enoyl-reducing) | H+ + NADH + (2E)-Dodecenoyl-[acp] -> NAD + Dodecanoyl-ACP | cytosol | 1.3.1.9 | NZ_AP017305_1_5526272_5525502 | -
rxn05345_c0: dodecanoyl-[acyl-carrier-protein]:malonyl-[acyl-carrier-protein] C-acyltransferase (decarboxylating) | H+ + Dodecanoyl-ACP + Malonyl-acyl-carrierprotein- -> CO2 + 3-oxotetradecanoyl-acp + ACP | cytosol | 2.3.1.179, 2.3.1.41 | NZ_AP017305_1_3548703_3549665 or NZ_AP017305_1_521563_522789 | -
rxn05342_c0: (3R)-3-Hydroxytetradecanoyl-[acyl-carrier-protein]:NADP+ oxidoreductase | NADP + HMA <-> H+ + NADPH + 3-oxotetradecanoyl-acp | cytosol | 1.1.1.100 | NZ_AP017305_1_1519689_1518958 | -
rxn06556_c0: Dodecanoyl-[acyl-carrier-protein] hydrolase | H2O + Dodecanoyl-ACP -> H+ + ACP + ddca | cytosol | 3.1.2.21 | NZ_AP017305_1_312287_314530 or NZ_AP017305_1_3843273_3845672 or NZ_AP017305_1_404205_401965 or NZ_AP017305_1_4783329_4780885 or NZ_AP017305_1_504174_506792 | -
rxn05329_c0: (3R)-3-Hydroxybutanoyl-[acyl-carrier-protein] hydro-lyase | (R)-3-Hydroxybutanoyl-[acyl-carrier protein] -> H2O + But-2-enoyl-[acyl-carrier protein] | cytosol | 4.2.1.59, 4.2.1.58, 4.2.1.60, 4.2.1.61 | - | -
rxn05322_c0: Butyryl-[acyl-carrier protein]:malonyl-CoA C-acyltransferase(decarboxylating, oxoacyl- and enoyl-reducing) | H+ + NADH + But-2-enoyl-[acyl-carrier protein] -> NAD + Butyryl-ACP | cytosol | 1.3.1.9 | NZ_AP017305_1_5526272_5525502 | -
rxn05346_c0: butyryl-[acyl-carrier protein]:malonyl-[acyl-carrier-protein] C-acyltransferase (decarboxylating) | H+ + Butyryl-ACP + Malonyl-acyl-carrierprotein- -> CO2 + 3-Oxohexanoyl-[acp] + ACP | cytosol | 2.3.1.179, 2.3.1.41 | NZ_AP017305_1_3548703_3549665 or NZ_AP017305_1_521563_522789 | -
rxn05337_c0: (3R)-3-Hydroxyhexanoyl-[acyl-carrier-protein]:NADP+ oxidoreductase | NADP + D-3-Hydroxyhexanoyl-[acp] <-> H+ + NADPH + 3-Oxohexanoyl-[acp] | cytosol | 1.1.1.100 | NZ_AP017305_1_1519689_1518958 | -
rxn07981_c0: 3-hydroxyacyl-[acyl-carrier-protein] dehydratase (n-C4:0) | (R)-3-Hydroxyacyl-[acyl-carrier protein] <-> H2O + But-2-enoyl-[acyl-carrier protein] | cytosol | 4.2.1.59, 4.2.1.58, 4.2.1.60, 4.2.1.61 | - | -
rxn05330_c0: (3R)-3-Hydroxybutanoyl-[acyl-carrier-protein] hydro-lyase | D-3-Hydroxyhexanoyl-[acp] <-> H2O + (2E)-Hexenoyl-[acp] | cytosol | 4.2.1.59, 4.2.1.58, 4.2.1.60, 4.2.1.61 | - | -
rxn05326_c0: Hexanoyl-[acyl-carrier protein]:malonyl-CoA C-acyltransferase(decarboxylating, oxoacyl- and enoyl-reducing) | H+ + NADH + (2E)-Hexenoyl-[acp] -> NAD + Hexanoyl-ACP | cytosol | 1.3.1.9 | NZ_AP017305_1_5526272_5525502 | -
rxn05350_c0: hexanoyl-[acyl-carrier protein]:malonyl-[acyl-carrier-protein] C-acyltransferase (decarboxylating) | H+ + Hexanoyl-ACP + Malonyl-acyl-carrierprotein- -> CO2 + 3-oxooctanoyl-acp + ACP | cytosol | 2.3.1.179, 2.3.1.41 | NZ_AP017305_1_3548703_3549665 or NZ_AP017305_1_521563_522789 | -
rxn05341_c0: (3R)-3-Hydroxyoctanoyl-[acyl-carrier-protein]:NADP+ oxidoreductase | NADP + (R)-3-Hydroxyoctanoyl-[acyl-carrier protein] <-> H+ + NADPH + 3-oxooctanoyl-acp | cytosol | 1.1.1.100 | NZ_AP017305_1_1519689_1518958 | -
rxn05332_c0: (3R)-3-Hydroxypalmitoyl-[acyl-carrier-protein] hydro-lyase | R-3-hydroxypalmitoyl-acyl-carrierprotein- <-> H2O + (2E)-Hexadecenoyl-[acp] | cytosol | 4.2.1.59, 4.2.1.58, 4.2.1.60, 4.2.1.61 | - | -
rxn05328_c0: Hexadecanoyl-[acyl-carrier protein]:malonyl-CoA C-acyltransferase(decarboxylating, oxoacyl- and enoyl-reducing) | H+ + NADH + (2E)-Hexadecenoyl-[acp] -> NAD + hexadecanoyl-acp | cytosol | 1.3.1.9 | NZ_AP017305_1_5526272_5525502 | -
rxn08392_c0: trans hexadecenoyl-[acp] reductase | H+ + NADH + (2E)-Hexadecenoyl-[acp] -> NAD + Palmitoyl-ACP | cytosol | 1.3.1.9 | NZ_AP017305_1_5526272_5525502 | -
rxn08001_c0: 3-oxoacyl-[acyl-carrier-protein] synthase (n-C18:0) | H+ + Malonyl-acyl-carrierprotein- + Palmitoyl-ACP -> CO2 + ACP + 3-Oxooctadecanoyl-[acyl-carrier protein] | cytosol | 2.3.1.179, 2.3.1.41 | NZ_AP017305_1_521563_522789 | -
rxn07992_c0: 3-oxoacyl-[acyl-carrier-protein] reductase (n-C18:0) | H+ + NADPH + 3-Oxooctadecanoyl-[acyl-carrier protein] <-> NADP + R-3-Hydroxyoctadecanoyl-acyl-carrierprotein- | cytosol | 1.1.1.100 | NZ_AP017305_1_1519689_1518958 | -
rxn07979_c0: 3-hydroxyacyl-[acyl-carrier-protein] dehydratase (n-C18:0) | R-3-Hydroxyoctadecanoyl-acyl-carrierprotein- -> H2O + trans-octadec-2-enoyl-[acyl-carrier protein] | cytosol | 4.2.1.59, 4.2.1.58, 4.2.1.60, 4.2.1.61 | - | -
rxn05334_c0: (3R)-3-Hydroxybutanoyl-[acyl-carrier-protein] hydro-lyase | (R)-3-Hydroxyoctanoyl-[acyl-carrier protein] -> H2O + (2E)-Octenoyl-[acp] | cytosol | 4.2.1.59, 4.2.1.58, 4.2.1.60, 4.2.1.61 | - | -
rxn05325_c0: Octanoyl-[acyl-carrier protein]:malonyl-CoA C-acyltransferase(decarboxylating, oxoacyl- and enoyl-reducing) | H+ + NADH + (2E)-Octenoyl-[acp] -> NAD + Octanoyl-ACP | cytosol | 1.3.1.9 | NZ_AP017305_1_5526272_5525502 | -
rxn05343_c0: Octanoyl-[acyl-carrier protein]:malonyl-[acyl-carrier-protein] C-acyltransferase (decarboxylating) | H+ + Octanoyl-ACP + Malonyl-acyl-carrierprotein- -> CO2 + 3-oxodecanoyl-acp + ACP | cytosol | 2.3.1.179, 2.3.1.41 | NZ_AP017305_1_3548703_3549665 or NZ_AP017305_1_521563_522789 | -
rxn05338_c0: (3R)-3-Hydroxydecanoyl-[acyl-carrier-protein]:NADP+ oxidoreductase | H+ + NADPH + 3-oxodecanoyl-acp -> NADP + (R)-3-Hydroxydecanoyl-[acyl-carrier protein] | cytosol | 1.1.1.100 | NZ_AP017305_1_1519689_1518958 | -
rxn05333_c0: (3R)-3-Hydroxybutanoyl-[acyl-carrier-protein] hydro-lyase | (R)-3-Hydroxydecanoyl-[acyl-carrier protein] <-> H2O + (2E)-Decenoyl-[acp] | cytosol | 4.2.1.59, 4.2.1.58, 4.2.1.60, 4.2.1.61 | - | -
rxn05327_c0: Decanoyl-[acyl-carrier protein]:malonyl-CoA C-acyltransferase(decarboxylating, oxoacyl- and enoyl-reducing) | H+ + NADH + (2E)-Decenoyl-[acp] -> NAD + Decanoyl-ACP | cytosol | 1.3.1.9 | NZ_AP017305_1_5526272_5525502 | -
rxn05348_c0: Decanoyl-[acyl-carrier protein]:malonyl-[acyl-carrier-protein] C-acyltransferase (decarboxylating) | H+ + Decanoyl-ACP + Malonyl-acyl-carrierprotein- -> CO2 + 3-oxododecanoyl-acp + ACP | cytosol | 2.3.1.179, 2.3.1.41 | NZ_AP017305_1_3548703_3549665 or NZ_AP017305_1_521563_522789 | -
rxn05340_c0: (3R)-3-Hydroxydodecanoyl-[acyl-carrier-protein]:NADP+ oxidoreductase | NADP + D-3-Hydroxydodecanoyl-[acp] <-> H+ + NADPH + 3-oxododecanoyl-acp | cytosol | 1.1.1.100 | NZ_AP017305_1_1519689_1518958 | -
rxn08433_c0: fatty-acyl-ACP hydrolase | H2O + Decanoyl-ACP -> H+ + ACP + Decanoate | cytosol | 3.1.2.14 | - | -
rxn08438_c0: fatty-acyl-ACP hydrolase | H2O + Octanoyl-ACP -> H+ + ACP + octanoate | cytosol | 3.1.2.14 | - | -
rxn05335_c0: (3R)-3-Hydroxypalmitoyl-[acyl-carrier-protein] hydro-lyase | HMA <-> H2O + (2E)-Tetradecenoyl-[acp] | cytosol | 4.2.1.59, 4.2.1.58, 4.2.1.60, 4.2.1.61 | - | -
rxn05323_c0: Tetradecanoyl-[acyl-carrier protein]:malonyl-CoA C-acyltransferase(decarboxylating, oxoacyl- and enoyl-reducing) | H+ + NADH + (2E)-Tetradecenoyl-[acp] -> NAD + Myristoyl-ACP | cytosol | 1.3.1.9 | NZ_AP017305_1_5526272_5525502 | -
rxn05344_c0: Tetradecanoyl-[acyl-carrier protein]:malonyl-[acyl-carrier-protein] C-acyltransferase (decarboxylating) | H+ + Myristoyl-ACP + Malonyl-acyl-carrierprotein- -> CO2 + 3-oxohexadecanoyl-acp + ACP | cytosol | 2.3.1.179, 2.3.1.41 | NZ_AP017305_1_3548703_3549665 or NZ_AP017305_1_521563_522789 | -
rxn05336_c0: (3R)-3-Hydroxypalmitoyl-[acyl-carrier-protein]:NADP+ oxidoreductase | NADP + R-3-hydroxypalmitoyl-acyl-carrierprotein- <-> H+ + NADPH + 3-oxohexadecanoyl-acp | cytosol | 1.1.1.100 | NZ_AP017305_1_1519689_1518958 | -
rxn08434_c0: fatty-acyl-ACP hydrolase | H2O + Myristoyl-ACP -> H+ + ACP + Myristic acid | cytosol | 3.1.2.14 | - | -
rxn05339_c0: (3R)-3-Hydroxybutanoyl-[acyl-carrier protein]:NADP+ oxidoreductase | NADP + (R)-3-Hydroxybutanoyl-[acyl-carrier protein] <-> H+ + NADPH + Acetoacetyl-ACP | cytosol | 1.1.1.100 | NZ_AP017305_1_1519689_1518958 | -
rxn05994_c0: acyl-[acyl-carrier-protein]:NAD+ oxidoreductase | H+ + NADH + trans-2,3-Dehydroacyl-[acyl-carrier protein] -> NAD + Acyl-[acyl-carrier protein] | cytosol | 1.3.1.9 | NZ_AP017305_1_5526272_5525502 | -
rxn06698_c0: (3R)-3-Hydroxypalmitoyl-[acyl-carrier protein] hydro-lyase | R-3-hydroxypalmitoyl-acyl-carrierprotein- <-> H2O + 2-Hexadecenoyl-[acyl-carrier protein] | cytosol | 4.2.1.59, 4.2.1.58, 4.2.1.60, 4.2.1.61 | - | -
rxn07579_c0: rxn07579 | H+ + NADH + (2E)-Octadecenoyl-[acp] -> NAD + Stearoyl-[acyl-carrier protein] | cytosol | 1.3.1.9 | NZ_AP017305_1_5526272_5525502 | -
rxn34724_c0: RXN-9548 | H2O + Stearoyl-[acyl-carrier protein] -> H+ + ACP + ocdca | cytosol | 3.1.2.14 | - | -
rxn07997_c0: 3-oxoacyl-[acyl-carrier-protein] synthase (n-C12:1) | H+ + Malonyl-acyl-carrierprotein- + cis-dec-3-enoyl-[acyl-carrier protein] -> CO2 + ACP + 3-oxo-cis-dodec-5-enoyl-[acyl-carrier protein] | cytosol | 2.3.1.179, 2.3.1.41 | NZ_AP017305_1_521563_522789 | -
rxn07987_c0: 3-oxoacyl-[acyl-carrier-protein] reductase (n-C12:1) | H+ + NADPH + 3-oxo-cis-dodec-5-enoyl-[acyl-carrier protein] <-> NADP + (R)-3-hydroxy-cis-dodec-5-enoyl-[acyl-carrier protein] | cytosol | 1.1.1.100 | NZ_AP017305_1_1519689_1518958 | -
rxn07976_c0: 3-hydroxyacyl-[acyl-carrier-protein] dehydratase (n-C12:1) | (R)-3-hydroxy-cis-dodec-5-enoyl-[acyl-carrier protein] -> H2O + trans-3-cis-5-dodecenoyl-[acyl-carrier protein] | cytosol | 4.2.1.59, 4.2.1.58, 4.2.1.60, 4.2.1.61 | - | -
rxn08386_c0: enoyl-[acyl-carrier-protein] reductase (NADH) (n-C12:1) | H+ + NADH + trans-3-cis-5-dodecenoyl-[acyl-carrier protein] <-> NAD + cis-dodec-5-enoyl-[acyl-carrier protein] | cytosol | 1.3.1.9 | NZ_AP017305_1_5526272_5525502 | -
rxn07998_c0: 3-oxoacyl-[acyl-carrier-protein] synthase (n-C14:1) | H+ + Malonyl-acyl-carrierprotein- + cis-dodec-5-enoyl-[acyl-carrier protein] -> CO2 + ACP + 3-oxo-cis-myristol-7-eoyl-[acyl-carrier protein] | cytosol | 2.3.1.179, 2.3.1.41 | NZ_AP017305_1_521563_522789 | -
rxn07989_c0: 3-oxoacyl-[acyl-carrier-protein] reductase (n-C14:1) | H+ + NADPH + 3-oxo-cis-myristol-7-eoyl-[acyl-carrier protein] <-> NADP + (R)-3-hydroxy-cis-myristol-7-eoyl-[acyl-carrier protein] | cytosol | 1.1.1.100 | NZ_AP017305_1_1519689_1518958 | -
rxn07977_c0: 3-hydroxyacyl-[acyl-carrier-protein] dehydratase (n-C14:1) | (R)-3-hydroxy-cis-myristol-7-eoyl-[acyl-carrier protein] -> H2O + trans-3-cis-7-myristoleoyl-[acyl-carrier protein] | cytosol | 4.2.1.59, 4.2.1.58, 4.2.1.60, 4.2.1.61 | - | -
rxn08390_c0: enoyl-[acyl-carrier-protein] reductase (NADH) (n-C14:1) | H+ + NADH + trans-3-cis-7-myristoleoyl-[acyl-carrier protein] <-> NAD + Tetradecenoyl-ACP | cytosol | 1.3.1.9 | NZ_AP017305_1_5526272_5525502 | -
rxn08000_c0: 3-oxoacyl-[acyl-carrier-protein] synthase (n-C16:1) | H+ + Malonyl-acyl-carrierprotein- + Tetradecenoyl-ACP -> CO2 + ACP + 3-oxo-cis-palm-9-eoyl-[acyl-carrier protein] | cytosol | 2.3.1.179, 2.3.1.41 | NZ_AP017305_1_521563_522789 | -
rxn07991_c0: 3-oxoacyl-[acyl-carrier-protein] reductase (n-C16:1) | H+ + NADPH + 3-oxo-cis-palm-9-eoyl-[acyl-carrier protein] <-> NADP + (R)-3-hydroxy-cis-palm-9-eoyl-[acyl-carrier protein] | cytosol | 1.1.1.100 | NZ_AP017305_1_1519689_1518958 | -
rxn07978_c0: 3-hydroxyacyl-[acyl-carrier-protein] dehydratase (n-C16:1) | (R)-3-hydroxy-cis-palm-9-eoyl-[acyl-carrier protein] -> H2O + trans-3-cis-9-palmitoleoyl-[acyl-carrier protein] | cytosol | 4.2.1.59, 4.2.1.58, 4.2.1.60, 4.2.1.61 | - | -
rxn08394_c0: enoyl-[acyl-carrier-protein] reductase (NADH) (n-C16:1) | H+ + NADH + trans-3-cis-9-palmitoleoyl-[acyl-carrier protein] <-> NAD + Hexadecenoyl-ACP | cytosol | 1.3.1.9 | NZ_AP017305_1_5526272_5525502 | -
rxn08002_c0: 3-oxoacyl-[acyl-carrier-protein] synthase (n-C18:1) | H+ + Malonyl-acyl-carrierprotein- + Hexadecenoyl-ACP -> CO2 + ACP + 3-oxo-cis-vacc-11-enoyl-[acyl-carrier protein] | cytosol | 2.3.1.179, 2.3.1.41 | NZ_AP017305_1_521563_522789 | -
rxn07993_c0: 3-oxoacyl-[acyl-carrier-protein] reductase (n-C18:1) | H+ + NADPH + 3-oxo-cis-vacc-11-enoyl-[acyl-carrier protein] <-> NADP + (R)-3-hydroxy-cis-vacc-11-enoyl-[acyl-carrier protein] | cytosol | 1.1.1.100 | NZ_AP017305_1_1519689_1518958 | -
rxn07980_c0: 3-hydroxyacyl-[acyl-carrier-protein] dehydratase (n-C18:1) | (R)-3-hydroxy-cis-vacc-11-enoyl-[acyl-carrier protein] -> H2O + trans-3-cis-11-vacceoyl-[acyl-carrier protein] | cytosol | 4.2.1.59, 4.2.1.58, 4.2.1.60, 4.2.1.61 | - | -
rxn08398_c0: enoyl-[acyl-carrier-protein] reductase (NADH) (n-C18:1) | H+ + NADH + trans-3-cis-11-vacceoyl-[acyl-carrier protein] <-> NAD + Octadecenoyl-ACP | cytosol | 1.3.1.9 | NZ_AP017305_1_5526272_5525502 | -
rxn09456_c0: fatty-acyl-ACP hydrolase | H2O + Octadecanoyl-ACP -> H+ + ACP + ocdca | cytosol | 3.1.2.14 | - | -
rxn13667_c0: b-ketoacyl synthetase (Iso-C14:0) | 12 H+ + 8 NADPH + 4 Malonyl-acyl-carrierprotein- + Iso-C6:0 ACP -> 4 H2O + 4 CO2 + 8 NADP + 4 ACP + Iso-C14:0 ACP | cytosol | 2.3.1.179, 2.3.1.41 | NZ_AP017305_1_521563_522789 | -
rxn13668_c0: b-ketoacyl synthetase (Iso-C15:0) | 12 H+ + 8 NADPH + 4 Malonyl-acyl-carrierprotein- + Iso-C7:0 ACP -> 4 H2O + 4 CO2 + 8 NADP + 4 ACP + iso-C15:0 ACP | cytosol | 2.3.1.179, 2.3.1.41 | NZ_AP017305_1_521563_522789 | -
rxn13669_c0: b-ketoacyl synthetase (C15:0) | 15 H+ + 10 NADPH + 5 Malonyl-acyl-carrierprotein- + Fatty Acid (n-C5:0 ACP) -> 5 H2O + 5 CO2 + 10 NADP + 5 ACP + pentadecanoyl-ACP (n-C15:0ACP) | cytosol | 2.3.1.179, 2.3.1.41 | NZ_AP017305_1_521563_522789 | -
rxn13671_c0: b-ketoacyl synthetase (Iso-C16:0) | 15 H+ + 10 NADPH + 5 Malonyl-acyl-carrierprotein- + Iso-C6:0 ACP -> 5 H2O + 5 CO2 + 10 NADP + 5 ACP + Iso-C16:0 ACP | cytosol | 2.3.1.179, 2.3.1.41 | NZ_AP017305_1_521563_522789 | -
rxn13673_c0: b-ketoacyl synthetase (C17:0) | 18 H+ + 12 NADPH + 6 Malonyl-acyl-carrierprotein- + Fatty Acid (n-C5:0 ACP) -> 6 H2O + 6 CO2 + 12 NADP + 6 ACP + heptadecanoyl-ACP (n-C17:0ACP) | cytosol | 2.3.1.179, 2.3.1.41 | NZ_AP017305_1_521563_522789 | -
rxn27984_c0: MALONYL-ACPDECARBOX-RXN | H+ + Malonyl-acyl-carrierprotein- -> CO2 + Acetyl-ACP | cytosol | 2.3.1.179, 2.3.1.41 | NZ_AP017305_1_521563_522789 | -
rxn05347_c0: Acyl-[acyl-carrier-protein]:malonyl-[acyl-carrier-protein] C-acyltransferase (decarboxylating) | H+ + Malonyl-acyl-carrierprotein- + Acetyl-ACP -> CO2 + Acetoacetyl-ACP + ACP | cytosol | 2.3.1.179, 2.3.1.41 | NZ_AP017305_1_3548703_3549665 or NZ_AP017305_1_521563_522789 | -